Nucleotide salvage pathway in Escherichia coli 101 1
Subsystem of AGORA2 Escherichia coli 101 1, a genome-scale metabolic model of Escherichia coli 101 1, version 2.01. It holds 4 reactions and 6 genes.

reaction | equation | compartment | EC | gene rule | PMID
ADPT: Adenine Phosphoribosyltransferase | Adenine + 5-Phospho-alpha-D-ribose 1-diphosphate => AMP + Diphosphate | cytosol | 2.4.2.7, 2.4.2.8 | EC1011_RS10245 or WP_000127356.1 | -
GUAPRT: Guanine Phosphoribosyltransferase | Guanine + 5-Phospho-alpha-D-ribose 1-diphosphate => GMP + Diphosphate | cytosol | 2.4.2.22, 2.4.2.7, 2.4.2.8 | EC1011_RS18805 or EC1011_RS14030 | -
HXPRT: Hypoxanthine Phosphoribosyltransferase (Hypoxanthine) | Hypoxanthine + 5-Phospho-alpha-D-ribose 1-diphosphate => IMP + Diphosphate | cytosol | 2.4.2.8 | EC1011_RS18805 | -
UPPRT: uracil phosphoribosyltransferase | 5-Phospho-alpha-D-ribose 1-diphosphate + uracil => Diphosphate + UMP | cytosol | 2.4.2.9 | (EC1011_RS10915 or WP_001295473.1) and unknown gene | -

Genes: EC1011_RS10245, WP_000127356.1, EC1011_RS18805, EC1011_RS14030, EC1011_RS10915, WP_001295473.1